SRR9220730.asm1 (Gibbons-Lab/2021_microbiome_course_data): Vitamins and Cofactor Biosynthesis
Organism: an organism or community that the file does not name
4 reactions and 1 gene.
The model file names no subsystems; reactions are grouped by the subsystem or pathway that their identifiers have in BiGG, VMH, KEGG or MetaCyc, so a group may be only a fragment of its pathway.

- 4-Amino-5-hydroxymethyl-2-methylpyrimidine + CTP -> 4-Amino-2-methyl-5-phosphomethylpyrimidine + CDP + H+ in the cytosol. Hydroxymethylpyrimidine kinase (CTP), encoded by k141_59_78.
- 4-Amino-5-hydroxymethyl-2-methylpyrimidine + UTP -> 4-Amino-2-methyl-5-phosphomethylpyrimidine + H+ + UDP in the cytosol. Hydroxymethylpyrimidine kinase (UTP), encoded by k141_59_78.
- 4-Amino-5-hydroxymethyl-2-methylpyrimidine + GTP -> 4-Amino-2-methyl-5-phosphomethylpyrimidine + GDP + H+ in the cytosol. Hydroxymethylpyrimidine kinase (GTP), encoded by k141_59_78.
- D-4'-Phosphopantothenate + CTP + L-Cysteine -> N-((R)-4-Phosphopantothenoyl)-L-cysteine + CDP + H+ + Phosphate in the cytosol. Phosphopantothenate-cysteine ligase (EC 6.3.2.5), no gene assigned.